Cardiolipin Biosynthesis CL(i-13:0/15:0/i-18:0/i-19:0) (SMP0312036)

Organism: Mus musculus
Category: Metabolite Pathway / Metabolic

Reactions among these elements
1. Dihydroxyacetone phosphate + NADH => Glycerol 3-phosphate + NAD; catalysed by Glycerol-3-phosphate dehydrogenase [NAD(+)], cytoplasmic (Gpd1)
2. Isotridecanoyl-CoA + Glycerol 3-phosphate => Coenzyme A + LysoPA(i-13:0/0:0); catalysed by Glycerol-3-phosphate acyltransferase

Proteins
Glycerol-3-phosphate dehydrogenase [NAD(+)], cytoplasmic (Gpd1, P13707); Glycerol-3-phosphate dehydrogenase [NAD(+)], cytoplasmic (Gpd1, Q5DTS5); 1-Acyl-sn-glycerol-3-phosphate acyltransferase epsilon (Agpat5, Q9D1E8); 1-acyl-sn-glycerol-3-phosphate acyltransferase epsilon (Agpat5, Q8CGN6); Phosphatidate cytidylyltransferase 2 (Cds2, Q99L43); Phosphatidate cytidylyltransferase 2 (Cds2, Q6NSU1); CDP-diacylglycerol--glycerol-3-phosphate 3-phosphatidyltransferase, mitochondrial (Pgs1, Q8BHF7); CDP-diacylglycerol--glycerol-3-phosphate 3-phosphatidyltransferase, mitochondrial (Pgs1, Q8R4R7); Phosphatidylglycerophosphatase and protein-tyrosine phosphatase 1 (Ptpmt1, Q66GT5); Phosphatidylglycerophosphatase and protein-tyrosine phosphatase 1 (Ptpmt1, Q9D622); Glycerol-3-phosphate acyltransferase; Cardiolipin synthase

Genes in the diagram
Gpam, Crls1

Metabolites
CDP-DG(i-18:0/i-19:0); Coenzyme A; Cytidine monophosphate; Cytidine triphosphate; Dihydroxyacetone phosphate; Glycerol 3-phosphate; Hydrogen Ion; Isotridecanoyl-CoA; LysoPA(i-13:0/0:0); NAD; NADH; Pentadecanoyl-CoA; PG(16:0/16:0); Phosphate; Pyrophosphate; Water

Summary
Cardiolipin (CL) is an important component of the inner mitochondrial membrane where it constitutes about 20% of the total lipid composition. It is essential for the optimal function of numerous enzymes that are involved in mitochondrial energy metabolism (Wikipedia). Cardiolipin biosynthesis occurs mainly in the mitochondria, but there also exists an alternative synthesis route for CDP-diacylglycerol that takes place in the endoplasmic reticulum. This second route may supplement this pathway. All membrane-localized enzymes are coloured dark green in the image. First, dihydroxyacetone phosphate (or glycerone phosphate) from glycolysis is used by the cytosolic enzyme glycerol-3-phosphate dehydrogenase [NAD(+)] to synthesize sn-glycerol 3-phosphate. Second, the mitochondrial outer membrane enzyme glycerol-3-phosphate acyltransferase esterifies an acyl-group to the sn-1 position of sn-glycerol 3-phosphate to form 1-acyl-sn-glycerol 3-phosphate (lysophosphatidic acid or LPA). Third, the enzyme 1-acyl-sn-glycerol-3-phosphate acyltransferase converts LPA into phosphatidic acid (PA or 1,2-diacyl-sn-glycerol 3-phosphate) by esterifying an acyl-group to the sn-2 position of the glycerol backbone. PA is then transferred to the inner mitochondrial membrane to continue cardiolipin synthesis. Fourth, magnesium-dependent phosphatidate cytidylyltransferase catalyzes the conversion of PA into CDP-diacylglycerol. Fifth, CDP-diacylglycerol--glycerol-3-phosphate 3-phosphatidyltransferase synthesizes phosphatidylglycerophosphate (PGP). Sixth, phosphatidylglycerophosphatase and protein-tyrosine phosphatase dephosphorylates PGP to form phosphatidylglycerol (PG). Last, cardiolipin synthase catalyzes the synthesis of cardiolipin by transferring a phosphatidyl group from a second CDP-diacylglycerol to PG. It requires a divalent metal cation cofactor.

References
PMID 3027100, PMID 3755721, PMID 3015943, PMID 1721057, PMID 16682971, PMID 16141072